Degradation of aromatic compounds - Corynebacterium glutamicum SCgG1
KEGG pathway cgs01220
Organism: Corynebacterium glutamicum SCgG1 (Prokaryotes > Bacteria > Actinomycetota > Corynebacterium)
The steps and any description are KEGG's general ones. This genome's genes are matched to them by orthology.
Class: Pathway map

[Benzoate degradation, benzoate => catechol / methylbenzoate => methylcatechol (module M00551, complete in this genome)]
Step 1: Benzoate => (1R,6S)-1,6-Dihydroxycyclohexa-2,4-diene-1-carboxylate. Benzoate + NADH + H+ + Oxygen <=> (1R,6S)-1,6-Dihydroxycyclohexa-2,4-diene-1-carboxylate + NAD+ (R05621, EC 1.14.12.10). Catalysed by benzoate/toluate 1,2-dioxygenase subunit alpha: C624_11670; benzoate/toluate 1,2-dioxygenase subunit beta: C624_11675; benzoate/toluate 1,2-dioxygenase reductase component: C624_11680.
Step 2: (1R,6S)-1,6-Dihydroxycyclohexa-2,4-diene-1-carboxylate => Catechol. (1R,6S)-1,6-Dihydroxycyclohexa-2,4-diene-1-carboxylate + NAD+ <=> Catechol + NADH + CO2 + H+ (R00813, EC 1.3.1.25). Catalysed by dihydroxycyclohexadiene carboxylate dehydrogenase: benD (C624_11685).
Step 3: New starting compound: Toluate => cis-1,2-Dihydroxy-4-methylcyclohexa-3,5-diene-1-carboxylate. Toluate + Oxygen + NADH + H+ <=> cis-1,2-Dihydroxy-4-methylcyclohexa-3,5-diene-1-carboxylate + NAD+ (R05290, EC 1.14.12.-). Catalysed by benzoate/toluate 1,2-dioxygenase subunit alpha: C624_11670; benzoate/toluate 1,2-dioxygenase subunit beta: C624_11675; benzoate/toluate 1,2-dioxygenase reductase component: C624_11680.
Step 4: cis-1,2-Dihydroxy-4-methylcyclohexa-3,5-diene-1-carboxylate => 4-Methylcatechol. cis-1,2-Dihydroxy-4-methylcyclohexa-3,5-diene-1-carboxylate + NAD+ <=> 4-Methylcatechol + CO2 + NADH + H+ (R05292, EC 1.3.1.67). Catalysed by dihydroxycyclohexadiene carboxylate dehydrogenase: benD.
Step 5: New starting compound: o-Toluate => 1,2-Dihydroxy-6-methylcyclohexa-3,5-dienecarboxylate. o-Toluate + Oxygen + NADH + H+ <=> 1,2-Dihydroxy-6-methylcyclohexa-3,5-dienecarboxylate + NAD+ (R05428, EC 1.14.12.-). Catalysed by benzoate/toluate 1,2-dioxygenase subunit alpha: C624_11670; benzoate/toluate 1,2-dioxygenase subunit beta: C624_11675; benzoate/toluate 1,2-dioxygenase reductase component: C624_11680.
Step 6: 1,2-Dihydroxy-6-methylcyclohexa-3,5-dienecarboxylate => 2,3-Dihydroxytoluene. 1,2-Dihydroxy-6-methylcyclohexa-3,5-dienecarboxylate + NAD+ <=> 2,3-Dihydroxytoluene + NADH + CO2 + H+ (R05314, EC 1.3.1.68). Catalysed by dihydroxycyclohexadiene carboxylate dehydrogenase: benD.
Step 7: New starting compound: m-Methylbenzoate => 1,6-Dihydroxy-5-methylcyclohexa-2,4-dienecarboxylate. m-Methylbenzoate + NADH + Oxygen + H+ <=> 1,6-Dihydroxy-5-methylcyclohexa-2,4-dienecarboxylate + NAD+ (R05665, EC 1.14.12.-). Catalysed by benzoate/toluate 1,2-dioxygenase subunit alpha: C624_11670; benzoate/toluate 1,2-dioxygenase subunit beta: C624_11675; benzoate/toluate 1,2-dioxygenase reductase component: C624_11680.
Step 8: 1,6-Dihydroxy-5-methylcyclohexa-2,4-dienecarboxylate => 2,3-Dihydroxytoluene. 1,6-Dihydroxy-5-methylcyclohexa-2,4-dienecarboxylate + NAD+ <=> 2,3-Dihydroxytoluene + CO2 + NADH + H+ (R05309, EC 1.3.1.-). Catalysed by dihydroxycyclohexadiene carboxylate dehydrogenase: benD.

[Catechol ortho-cleavage, catechol => 3-oxoadipate (module M00568, complete in this genome)]
Step 1: Catechol => cis,cis-Muconate. Catechol + Oxygen <=> cis,cis-Muconate (R00817, EC 1.13.11.1). Catalysed by catechol 1,2-dioxygenase: C624_11665.
Step 2: cis,cis-Muconate <=> (S)-5-Oxo-2,5-dihydrofuran-2-acetate (R06989, EC 5.5.1.1). Catalysed by muconate cycloisomerase: C624_11660.
Step 3: (S)-5-Oxo-2,5-dihydrofuran-2-acetate <=> 2-Oxo-2,3-dihydrofuran-5-acetate (R06990, EC 5.3.3.4). Catalysed by muconolactone D-isomerase: C624_11655.
Step 4: 2-Oxo-2,3-dihydrofuran-5-acetate => 3-Oxoadipate. 2-Oxo-2,3-dihydrofuran-5-acetate + H2O <=> 3-Oxoadipate (R02991, EC 3.1.1.24). Catalysed by 3-oxoadipate enol-lactonase: C624_11620.

[Further reactions]
- Catechol => 2-Hydroxymuconate semialdehyde. Catechol + Oxygen <=> 2-Hydroxymuconate semialdehyde (R00816, EC 1.13.11.2). Catalysed by catechol 2,3-dioxygenase: C624_10095.
- 4-Methylcatechol => 2-Hydroxy-5-methyl-cis,cis-muconic semialdehyde. 4-Methylcatechol + Oxygen <=> 2-Hydroxy-5-methyl-cis,cis-muconic semialdehyde (R05295, EC 1.13.11.2). Catalysed by catechol 2,3-dioxygenase: C624_10095.
- trans-Cinnamate => cis-3-(3-Carboxyethenyl)-3,5-cyclohexadiene-1,2-diol. trans-Cinnamate + Oxygen + NADH + H+ <=> cis-3-(3-Carboxyethenyl)-3,5-cyclohexadiene-1,2-diol + NAD+ (R06783, EC 1.14.12.19). Catalysed by 3-phenylpropionate/trans-cinnamate dioxygenase ferredoxin reductase component: C624_00740, C624_03360, C624_06155, C624_13300.
- 4-Methylbenzyl alcohol => p-Tolualdehyde. 4-Methylbenzyl alcohol + NAD+ <=> p-Tolualdehyde + NADH + H+ (R05282, EC 1.1.1.90). Catalysed by aryl-alcohol dehydrogenase: C624_11895, C624_12100.
- 2-Methylbenzyl alcohol => 2-Methylbenzaldehyde. 2-Methylbenzyl alcohol + NAD+ <=> 2-Methylbenzaldehyde + NADH + H+ (R05348, EC 1.1.1.90). Catalysed by aryl-alcohol dehydrogenase: C624_11895, C624_12100.
- 3-Methylbenzyl alcohol => 3-Methylbenzaldehyde. 3-Methylbenzyl alcohol + NAD+ <=> 3-Methylbenzaldehyde + NADH + H+ (R05347, EC 1.1.1.90). Catalysed by aryl-alcohol dehydrogenase: C624_11895, C624_12100.
- Benzyl alcohol => Benzaldehyde. Benzyl alcohol + NAD+ <=> Benzaldehyde + NADH + H+ (R01763, EC 1.1.1.90). Catalysed by aryl-alcohol dehydrogenase: C624_11895, C624_12100.
- 4-Methylcatechol => 3-Methyl-cis,cis-hexadienedioate. 4-Methylcatechol + Oxygen <=> 3-Methyl-cis,cis-hexadienedioate (R05299, EC 1.13.11.1). Catalysed by catechol 1,2-dioxygenase: C624_11665.
- 3-Methyl-cis,cis-hexadienedioate <=> 3-Methylmuconolactone (R09229, EC 5.5.1.1). Catalysed by muconate cycloisomerase: C624_11660.
- Toluate => cis-1,2-Dihydroxy-4-methylcyclohexa-3,5-diene-1-carboxylate. Toluate + Oxygen + NADPH + H+ <=> cis-1,2-Dihydroxy-4-methylcyclohexa-3,5-diene-1-carboxylate + NADP+ (R05291, EC 1.14.12.-). Catalysed by benzoate/toluate 1,2-dioxygenase subunit alpha: C624_11670; benzoate/toluate 1,2-dioxygenase subunit beta: C624_11675; benzoate/toluate 1,2-dioxygenase reductase component: C624_11680.
- cis-1,2-Dihydroxy-4-methylcyclohexa-3,5-diene-1-carboxylate => 4-Methylcatechol. cis-1,2-Dihydroxy-4-methylcyclohexa-3,5-diene-1-carboxylate + NADP+ <=> 4-Methylcatechol + CO2 + NADPH + H+ (R05293, EC 1.3.1.67). Catalysed by dihydroxycyclohexadiene carboxylate dehydrogenase: benD.
- 3,4-Dihydroxybenzoate => 3-Carboxy-cis,cis-muconate. 3,4-Dihydroxybenzoate + Oxygen <=> 3-Carboxy-cis,cis-muconate (R01631, EC 1.13.11.3). Catalysed by protocatechuate 3,4-dioxygenase, alpha subunit: C624_11640; protocatechuate 3,4-dioxygenase, beta subunit: C624_11645.
- 3-Carboxy-cis,cis-muconate => 2-Carboxy-2,5-dihydro-5-oxofuran-2-acetate. 2-Carboxy-2,5-dihydro-5-oxofuran-2-acetate <=> 3-Carboxy-cis,cis-muconate (R03307, EC 5.5.1.2). Catalysed by 3-carboxy-cis,cis-muconate cycloisomerase: C624_11635.
- 2-Carboxy-2,5-dihydro-5-oxofuran-2-acetate => 2-Oxo-2,3-dihydrofuran-5-acetate. 2-Carboxy-2,5-dihydro-5-oxofuran-2-acetate <=> 2-Oxo-2,3-dihydrofuran-5-acetate + CO2 (R03470, EC 4.1.1.44). Catalysed by 4-carboxymuconolactone decarboxylase: C624_11630.
- 4-Hydroxybenzoate => 3,4-Dihydroxybenzoate. 4-Hydroxybenzoate + Oxygen + NADPH + H+ <=> 3,4-Dihydroxybenzoate + NADP+ + H2O (R01298, EC 1.14.13.2). Catalysed by p-hydroxybenzoate 3-monooxygenase: C624_06225.
- Benzoate => (1R,6S)-1,6-Dihydroxycyclohexa-2,4-diene-1-carboxylate. Benzoate + NADPH + H+ + Oxygen <=> (1R,6S)-1,6-Dihydroxycyclohexa-2,4-diene-1-carboxylate + NADP+ (R05622, EC 1.14.12.10). Catalysed by benzoate/toluate 1,2-dioxygenase subunit alpha: C624_11670; benzoate/toluate 1,2-dioxygenase subunit beta: C624_11675; benzoate/toluate 1,2-dioxygenase reductase component: C624_11680.
- 2,3-Dihydroxytoluene => 2-Hydroxy-6-keto-2,4-heptadienoate. 2,3-Dihydroxytoluene + Oxygen <=> 2-Hydroxy-6-keto-2,4-heptadienoate (R04089, EC 1.13.11.2). Catalysed by catechol 2,3-dioxygenase: C624_10095.
- 3-Vinylcatechol => 2-Hydroxy-6-oxoocta-2,4,7-trienoate. 3-Vinylcatechol + Oxygen <=> 2-Hydroxy-6-oxoocta-2,4,7-trienoate (R05404, EC 1.13.11.2). Catalysed by catechol 2,3-dioxygenase: C624_10095.
- 2-Chloromaleylacetate => 2-Maleylacetate. 2-Chloromaleylacetate + NADH <=> 2-Maleylacetate + NAD+ + Cl- (R05355, EC 1.3.1.32). Catalysed by maleylacetate reductase: C624_06620, C624_14995.
- Phenylpropanoate => cis-3-(Carboxy-ethyl)-3,5-cyclo-hexadiene-1,2-diol. Phenylpropanoate + Oxygen + NADH + H+ <=> cis-3-(Carboxy-ethyl)-3,5-cyclo-hexadiene-1,2-diol + NAD+ (R06782, EC 1.14.12.19). Catalysed by 3-phenylpropionate/trans-cinnamate dioxygenase ferredoxin reductase component: C624_00740, C624_03360, C624_06155, C624_13300.
- 1-Hydroxymethylnaphthalene => 1-Naphthaldehyde. 1-Hydroxymethylnaphthalene + NAD+ <=> 1-Naphthaldehyde + NADH + H+ (R06917, EC 1.1.1.1). Catalysed by S-(hydroxymethyl)glutathione dehydrogenase / alcohol dehydrogenase: C624_00825; alcohol dehydrogenase, propanol-preferring: C624_13730.
- (2-Naphthyl)methanol => 2-Naphthaldehyde. (2-Naphthyl)methanol + NAD+ <=> 2-Naphthaldehyde + NADH + H+ (R06927, EC 1.1.1.1). Catalysed by S-(hydroxymethyl)glutathione dehydrogenase / alcohol dehydrogenase: C624_00825; alcohol dehydrogenase, propanol-preferring: C624_13730.
- 2-Bromomaleylacetate => 2-Maleylacetate. 2-Bromomaleylacetate + NADH + H+ <=> 2-Maleylacetate + NAD+ + Bromide (R07781, EC 1.3.1.32). Catalysed by maleylacetate reductase: C624_06620, C624_14995.
- 2-Fluorobenzoate => 6-Fluorocyclohexadiene-cis,cis-1,2-diol-1-carboxylate. 2-Fluorobenzoate + NADH + H+ + Oxygen <=> 6-Fluorocyclohexadiene-cis,cis-1,2-diol-1-carboxylate + NAD+ (R08101, EC 1.14.12.10). Catalysed by benzoate/toluate 1,2-dioxygenase subunit alpha: C624_11670; benzoate/toluate 1,2-dioxygenase subunit beta: C624_11675; benzoate/toluate 1,2-dioxygenase reductase component: C624_11680.
- 3-Fluorobenzoate => 5-Fluorocyclohexadiene-cis,cis-1,2-diol-1-carboxylate. 3-Fluorobenzoate + NADH + H+ + Oxygen <=> 5-Fluorocyclohexadiene-cis,cis-1,2-diol-1-carboxylate + NAD+ (R08109, EC 1.14.12.10). Catalysed by benzoate/toluate 1,2-dioxygenase subunit alpha: C624_11670; benzoate/toluate 1,2-dioxygenase subunit beta: C624_11675; benzoate/toluate 1,2-dioxygenase reductase component: C624_11680.
- 5-Fluorocyclohexadiene-cis,cis-1,2-diol-1-carboxylate => 4-Fluorocatechol. 5-Fluorocyclohexadiene-cis,cis-1,2-diol-1-carboxylate + NAD+ <=> 4-Fluorocatechol + NADH + CO2 + H+ (R08112, EC 1.3.1.25). Catalysed by dihydroxycyclohexadiene carboxylate dehydrogenase: benD.
- 4-Fluorobenzoate => 4-Fluorocyclohexadiene-cis,cis-1,2-diol-1-carboxylate. 4-Fluorobenzoate + NADH + H+ + Oxygen <=> 4-Fluorocyclohexadiene-cis,cis-1,2-diol-1-carboxylate + NAD+ (R08110, EC 1.14.12.10). Catalysed by benzoate/toluate 1,2-dioxygenase subunit alpha: C624_11670; benzoate/toluate 1,2-dioxygenase subunit beta: C624_11675; benzoate/toluate 1,2-dioxygenase reductase component: C624_11680.
- 4-Fluorocyclohexadiene-cis,cis-1,2-diol-1-carboxylate => 4-Fluorocatechol. 4-Fluorocyclohexadiene-cis,cis-1,2-diol-1-carboxylate + NAD+ <=> 4-Fluorocatechol + NADH + CO2 + H+ (R08113, EC 1.3.1.25). Catalysed by dihydroxycyclohexadiene carboxylate dehydrogenase: benD.

[Modules complete in this genome]
- Benzoate degradation, benzoate => catechol / methylbenzoate => methylcatechol (M00551)
- Catechol ortho-cleavage, catechol => 3-oxoadipate (M00568)
